One subsystem of Path2Models BMID000000142390, a genome-scale metabolic model of Escherichia coli str. K-12 substr. MDS42: 1 reaction and 1 gene.
The model assigns no subsystems; reactions are grouped by the KEGG pathway of their KEGG reaction, so a group may be only a fragment of its pathway. Arrows are two-way because the pipeline did not curate directions.

- H(+) + NADH(2-) + ethylbenzene + dioxygen ⇌ cis-1,2-dihydro-3-ethylcatechol + NAD(+) in the intracellular. R05440 (EC 1.14.12.-), encoded by ECMDS42_2084.

Subsystem: Ethylbenzene degradation